One subsystem of AGORA2 Enterococcus faecalis UAA769, a genome-scale metabolic model of Enterococcus faecalis UAA769, version 2.01: 6 reactions and 7 genes.

1. Alanine glyoxylate aminotransferase (irreversible), EC 2.6.1.44
   L-alanine + glyoxylate → Glycine + Pyruvate  (cytosol)
   Genes: SC7_RS05805 and SC7_RS05805
   MetaNetX MNXR574

2. Alanine Racemase, EC 5.1.1.1
   L-alanine ⇌ D-alanine  (cytosol)
   Genes: 1157369.3.924.peg
   Rhea 20252; KEGG R00401; MetaNetX MNXR95693

3. D-alanine--D-alanine ligase (EC 6.3.2.4)
   2 D-alanine + ATP → ADP + D-Alanyl-D-alanine + H+ + phosphate  (cytosol)
   MetaNetX MNXR614

4. Argininosuccinate Lyase, EC 4.3.2.1
   N(omega)-(L-Arginino)succinate ⇌ L-arginine + Fumarate  (cytosol)
   Genes: 1157369.3.2318_25.peg
   Rhea 24023; KEGG R01086; MetaNetX MNXR95948

5. L-Asparagine Amidohydrolase / Cyanoamino Acid Metabolism / Nitrogen Metabolism Ec:3.5.1.1 Ec:3.5.1.38
   L-asparagine + H2O → L-aspartate + Ammonium  (cytosol)
   Genes: 1157369.3.1365_15.peg
   MetaNetX MNXR81754

6. Aspartate Transaminase, EC 2.6.1.1
   2-Oxoglutarate + L-aspartate ⇌ L-glutamate + Oxaloacetate  (cytosol)
   Genes: 1157369.3.169.peg or 1157369.3.2328.peg or 1157369.3.966.peg
   Rhea 21827; KEGG R00355; MetaNetX MNXR96079

Subsystem: Alanine and aspartate metabolism